One subsystem of AGORA2 Lactobacillus paraplantarum DSM 10667, a genome-scale metabolic model of Lactobacillus paraplantarum DSM 10667, version 2.01: 11 reactions and 15 genes.
Reactions are grouped by the subsystem they have in other AGORA2 strains.

1. N-Acetylneuraminate lyase, EC 4.1.3.3
   N-acetylneuraminate → N-acetyl-D-mannosamine + Pyruvate  (cytoplasm)
   Genes: FD48_RS14065

2. N-Acetyl-D-Mannosamine Kinase, EC 2.7.1.60
   N-acetyl-D-mannosamine + ATP → N-acetyl-D-mannosamine 6-phosphate(2-) + ADP + H+  (cytoplasm)
   Genes: FD48_RS04380 or FD48_RS12890

3. UDP-N-acetyl-D-glucosamine 2-epimerase (Hydrolysis), EC 3.2.1.183, 5.1.3.14, 5.1.3.7
   H2O + UDP-N-acetyl-alpha-D-glucosamine(2-) ⇌ N-acetyl-D-mannosamine + H+ + UDP  (cytoplasm)
   Genes: FD48_RS13905

4. N-Acetylglucosamine-6-Phosphate Deacetylase, EC 3.5.1.25
   N-acetyl-D-glucosamine 6-phosphate(2-) + H2O → Acetate + D-Glucosamine 6-phosphate  (cytoplasm)
   Genes: FD48_RS05745

5. Glucosamine-6-Phosphate Deaminase, EC 3.5.99.6
   D-Glucosamine 6-phosphate + H2O → D-Fructose 6-phosphate + Ammonium  (cytoplasm)
   Genes: FD48_RS03525

6. Glutamine-Fructose-6-Phosphate Transaminase, EC 2.6.1.16
   D-Fructose 6-phosphate + L-glutamine → D-Glucosamine 6-phosphate + L-glutamate  (cytoplasm)
   Genes: FD48_RS09140 or FD48_RS08470

7. UDP-N-Acetylglucosamine Diphosphorylase, EC 2.7.7.23
   N-Acetyl-D-glucosamine 1-phosphate + H+ + UTP → Diphosphate + UDP-N-acetyl-alpha-D-glucosamine(2-)  (cytoplasm)
   Genes: FD48_RS04485 and FD48_RS04485

8. UDP-N-acetylglucosamine 2-epimerase, EC 5.1.3.14
   UDP-N-acetyl-alpha-D-glucosamine(2-) ⇌ UDP-N-acetyl-D-mannosamine  (cytoplasm)
   Genes: FD48_RS13905

9. beta-1,4-N-acetylmannosaminyltransferase, EC 2.4.1.187
   UDP-N-acetyl-D-mannosamine + Undecaprenyl diphospho N-acetyl-glucosamine ⇌ N-Acetyl-beta-D-mannosaminyl-1,4-N-acetyl-D- glucosaminyldiphosphoundecaprenol + H+ + UDP  (cytoplasm)
   Genes: FD48_RS05735

10. UDP-N-Acetylglucosamine 4-Epimerase, EC 5.1.3.7
   UDP-N-acetyl-alpha-D-glucosamine(2-) ⇌ UDP-N-acetyl-D-galactosamine(2-)  (cytoplasm)
   Genes: FD48_RS11385 or FD48_RS15975 or FD48_RS05400

11. UDP-N-acetylglucosamine 1-carboxyvinyltransferase (EC 2.5.1.7)
   Phosphoenolpyruvate + UDP-N-acetyl-alpha-D-glucosamine(2-) ⇌ phosphate + UDP-N-acetyl-3-O-(1-carboxyvinyl)-D-glucosamine  (cytoplasm)
   Genes: FD48_RS11265 or FD48_RS13625

Subsystem: Aminosugar metabolism